A KEGG organism pathway
Organism: Salmonella enterica subsp. enterica serovar Dublin (Prokaryotes > Bacteria > Enterobacteria > Salmonella)
Genes are placed on KEGG's reference pathway by orthology. The organism may not use every step.

## Reaction sequence 1
1. D-Fructose 6-phosphate => D-Glucosamine 6-phosphate. L-Glutamine + D-Fructose 6-phosphate <=> L-Glutamate + D-Glucosamine 6-phosphate (R00768, EC 2.6.1.16). Catalysed by glutamine---fructose-6-phosphate transaminase (isomerizing): glmS (SeD_A4250).
2. D-Glucosamine 6-phosphate => alpha-D-Glucosamine 1-phosphate. alpha-D-Glucosamine 1-phosphate <=> D-Glucosamine 6-phosphate (R02060, EC 5.4.2.10). Catalysed by phosphoglucosamine mutase: glmM (SeD_A3651).
3. alpha-D-Glucosamine 1-phosphate => N-Acetyl-alpha-D-glucosamine 1-phosphate. Acetyl-CoA + alpha-D-Glucosamine 1-phosphate <=> CoA + N-Acetyl-alpha-D-glucosamine 1-phosphate (R05332, EC 2.3.1.157). Catalysed by bifunctional UDP-N-acetylglucosamine pyrophosphorylase / glucosamine-1-phosphate N-acetyltransferase: glmU (SeD_A4251).
4. N-Acetyl-alpha-D-glucosamine 1-phosphate => UDP-N-acetyl-alpha-D-glucosamine. UTP + N-Acetyl-alpha-D-glucosamine 1-phosphate <=> Diphosphate + UDP-N-acetyl-alpha-D-glucosamine (R00416, EC 2.7.7.23). Catalysed by bifunctional UDP-N-acetylglucosamine pyrophosphorylase / glucosamine-1-phosphate N-acetyltransferase: glmU.
5. UDP-N-acetyl-alpha-D-glucosamine => UDP-N-acetyl-3-(1-carboxyvinyl)-D-glucosamine. Phosphoenolpyruvate + UDP-N-acetyl-alpha-D-glucosamine <=> UDP-N-acetyl-3-(1-carboxyvinyl)-D-glucosamine + Orthophosphate (R00660, EC 2.5.1.7). Catalysed by UDP-N-acetylglucosamine 1-carboxyvinyltransferase: murA (SeD_A3666).
6. UDP-N-acetyl-3-(1-carboxyvinyl)-D-glucosamine => UDP-N-acetylmuramate. UDP-N-acetylmuramate + NAD+ <=> UDP-N-acetyl-3-(1-carboxyvinyl)-D-glucosamine + NADH + H+ (R03191, EC 1.3.1.98). Catalysed by UDP-N-acetylmuramate dehydrogenase: murB (SeD_A4545). Alternatively: UDP-N-acetylmuramate + NADP+ <=> UDP-N-acetyl-3-(1-carboxyvinyl)-D-glucosamine + NADPH + H+ (R03192, EC 1.3.1.98). Catalysed by UDP-N-acetylmuramate dehydrogenase: murB.

## Reaction sequence 2
1. Sedoheptulose 7-phosphate <=> D-glycero-beta-D-manno-Heptose 7-phosphate (R05645, EC 5.3.1.28). Catalysed by D-sedoheptulose 7-phosphate isomerase: gmhA (SeD_A0340).
2. D-glycero-beta-D-manno-Heptose 7-phosphate => D-glycero-beta-D-manno-Heptose 1,7-bisphosphate. ATP + D-glycero-beta-D-manno-Heptose 7-phosphate <=> ADP + D-glycero-beta-D-manno-Heptose 1,7-bisphosphate (R05646, EC 2.7.1.167). Catalysed by D-beta-D-heptose 7-phosphate kinase / D-beta-D-heptose 1-phosphate adenosyltransferase: SeD_A3556.
3. D-glycero-beta-D-manno-Heptose 1,7-bisphosphate => D-glycero-beta-D-manno-Heptose 1-phosphate. D-glycero-beta-D-manno-Heptose 1,7-bisphosphate + H2O <=> D-glycero-beta-D-manno-Heptose 1-phosphate + Orthophosphate (R05647, EC 3.1.3.82). Catalysed by D-glycero-D-manno-heptose 1,7-bisphosphate phosphatase: SeD_A0270.
4. D-glycero-beta-D-manno-Heptose 1-phosphate => ADP-D-glycero-beta-D-manno-heptose. ATP + D-glycero-beta-D-manno-Heptose 1-phosphate <=> Diphosphate + ADP-D-glycero-beta-D-manno-heptose (R05644, EC 2.7.7.70). Catalysed by D-beta-D-heptose 7-phosphate kinase / D-beta-D-heptose 1-phosphate adenosyltransferase: SeD_A3556.
5. ADP-D-glycero-beta-D-manno-heptose <=> ADP-L-glycero-beta-D-manno-heptose (R05176, EC 5.1.3.20). Catalysed by ADP-L-glycero-D-manno-heptose 6-epimerase: rfaD (SeD_A4096).

## Reaction sequence 3
1. D-Ribulose 5-phosphate => D-Arabinose 5-phosphate. D-Arabinose 5-phosphate <=> D-Ribulose 5-phosphate (R01530, EC 5.3.1.13). Catalysed by arabinose-5-phosphate isomerase: kdsD (SeD_A3674).
2. D-Arabinose 5-phosphate => 3-Deoxy-D-manno-octulosonate 8-phosphate. 3-Deoxy-D-manno-octulosonate 8-phosphate + Orthophosphate <=> Phosphoenolpyruvate + D-Arabinose 5-phosphate + H2O (R03254, EC 2.5.1.55). Catalysed by 2-dehydro-3-deoxyphosphooctonate aldolase (KDO 8-P synthase): kdsA (SeD_A1551).
3. 3-Deoxy-D-manno-octulosonate 8-phosphate => 3-Deoxy-D-manno-octulosonate. 3-Deoxy-D-manno-octulosonate 8-phosphate + H2O <=> 3-Deoxy-D-manno-octulosonate + Orthophosphate (R03350, EC 3.1.3.45). Catalysed by 3-deoxy-D-manno-octulosonate 8-phosphate phosphatase (KDO 8-P phosphatase): kdsC (SeD_A3675).
4. 3-Deoxy-D-manno-octulosonate => CMP-3-deoxy-D-manno-octulosonate. CTP + 3-Deoxy-D-manno-octulosonate <=> Diphosphate + CMP-3-deoxy-D-manno-octulosonate (R03351, EC 2.7.7.38). Catalysed by 3-deoxy-manno-octulosonate cytidylyltransferase (CMP-KDO synthetase): kdsB (SeD_A1053).

## Reaction sequence 4
1. UDP-glucose => UDP-glucuronate. UDP-glucose + H2O + 2 NAD+ <=> UDP-glucuronate + 2 NADH + 2 H+ (R00286, EC 1.1.1.22). Catalysed by UDPglucose 6-dehydrogenase: SeD_A2418.
2. UDP-glucuronate => UDP-L-Ara4O. UDP-glucuronate + NAD+ <=> UDP-L-Ara4O + CO2 + NADH + H+ (R07658, EC 1.1.1.305). Catalysed by UDP-4-amino-4-deoxy-L-arabinose formyltransferase / UDP-glucuronic acid dehydrogenase (UDP-4-keto-hexauronic acid decarboxylating): SeD_A2643.
3. UDP-L-Ara4O => UDP-L-Ara4N. UDP-L-Ara4O + L-Glutamate <=> UDP-L-Ara4N + 2-Oxoglutarate (R07659, EC 2.6.1.87). Catalysed by UDP-4-amino-4-deoxy-L-arabinose-oxoglutarate aminotransferase: SeD_A2641.
4. UDP-L-Ara4N => UDP-L-Ara4FN. 10-Formyltetrahydrofolate + UDP-L-Ara4N <=> Tetrahydrofolate + UDP-L-Ara4FN (R07660, EC 2.1.2.13). Catalysed by UDP-4-amino-4-deoxy-L-arabinose formyltransferase / UDP-glucuronic acid dehydrogenase (UDP-4-keto-hexauronic acid decarboxylating): SeD_A2643.
5. UDP-L-Ara4FN => Undecaprenyl phosphate alpha-L-Ara4FN. UDP-L-Ara4FN + di-trans,poly-cis-Undecaprenyl phosphate <=> Undecaprenyl phosphate alpha-L-Ara4FN + UDP (R07661, EC 2.4.2.53). Catalysed by undecaprenyl-phosphate 4-deoxy-4-formamido-L-arabinose transferase: SeD_A2642.
6. Undecaprenyl phosphate alpha-L-Ara4FN => Undecaprenyl phosphate alpha-L-Ara4N. Undecaprenyl phosphate alpha-L-Ara4FN + H2O <=> Undecaprenyl phosphate alpha-L-Ara4N + Formate (R07662, EC 3.5.1.-). Catalysed by undecaprenyl phosphate-alpha-L-ara4FN deformylase: SeD_A2644.

## Reaction sequence 5
1. D-Glucose 1-phosphate => dTDP-glucose. dTTP + D-Glucose 1-phosphate <=> Diphosphate + dTDP-glucose (R02328, EC 2.7.7.24). Catalysed by glucose-1-phosphate thymidylyltransferase: rfbA (SeD_A2435).
2. dTDP-glucose => dTDP-4-oxo-6-deoxy-D-glucose. dTDP-glucose <=> dTDP-4-oxo-6-deoxy-D-glucose + H2O (R06513, EC 4.2.1.46). Catalysed by dTDP-glucose 4,6-dehydratase: rfbB (SeD_A2437), rfbB2 (SeD_A4310).
3. dTDP-4-oxo-6-deoxy-D-glucose <=> dTDP-4-dehydro-beta-L-rhamnose (R06514, EC 5.1.3.13). Catalysed by dTDP-4-dehydrorhamnose 3,5-epimerase: rfbC (SeD_A2434).
4. dTDP-4-dehydro-beta-L-rhamnose => dTDP-L-rhamnose. dTDP-L-rhamnose + NADP+ <=> dTDP-4-dehydro-beta-L-rhamnose + NADPH + H+ (R02777, EC 1.1.1.133). Catalysed by dTDP-4-dehydrorhamnose reductase: rfbD (SeD_A2436).

## Reaction sequence 6
1. D-Glucose 1-phosphate => dTDP-glucose. Reaction R02328 (rfbA), as in step 1 of reaction sequence 5.
2. dTDP-glucose => dTDP-4-oxo-6-deoxy-D-glucose. Reaction R06513 (rfbB, rfbB2), as in step 2 of reaction sequence 5.
3. dTDP-4-oxo-6-deoxy-D-glucose => dTDP-4-amino-4,6-dideoxy-D-galactose. dTDP-4-amino-4,6-dideoxy-D-galactose + 2-Oxoglutarate <=> dTDP-4-oxo-6-deoxy-D-glucose + L-Glutamate (R04438, EC 2.6.1.59). Catalysed by dTDP-4-amino-4,6-dideoxygalactose transaminase: wecE (SeD_A4313).
4. dTDP-4-amino-4,6-dideoxy-D-galactose => dTDP-4-acetamido-4,6-dideoxy-alpha-D-galactose. Acetyl-CoA + dTDP-4-amino-4,6-dideoxy-D-galactose <=> CoA + dTDP-4-acetamido-4,6-dideoxy-alpha-D-galactose (R10142, EC 2.3.1.210). Catalysed by dTDP-4-amino-4,6-dideoxy-D-galactose acyltransferase: wecD (SeD_A4312).

## Reaction sequence 7
1. alpha-D-Glucose => alpha-D-Glucose 6-phosphate. ATP + alpha-D-Glucose <=> ADP + alpha-D-Glucose 6-phosphate (R01786, EC 2.7.1.2). Catalysed by glucokinase: glk (SeD_A2765).
2. alpha-D-Glucose 6-phosphate => D-Glucose 1-phosphate. D-Glucose 1-phosphate <=> alpha-D-Glucose 6-phosphate (R00959, EC 5.4.2.2). Catalysed by phosphoglucomutase: pgm (SeD_A0806).
3. D-Glucose 1-phosphate => UDP-glucose. UTP + D-Glucose 1-phosphate <=> Diphosphate + UDP-glucose (R00289, EC 2.7.7.9). Catalysed by UTP--glucose-1-phosphate uridylyltransferase: galU (SeD_A1576), galF (SeD_A2438).

## Reaction sequence 8
1. D-Fructose 6-phosphate <=> D-Mannose 6-phosphate. D-Mannose 6-phosphate <=> D-Fructose 6-phosphate (R00772, EC 5.3.1.8). Catalysed by mannose-6-phosphate isomerase: manA (SeD_A1876).
2. D-Mannose 6-phosphate <=> D-Mannose 1-phosphate (R01818, EC 5.4.2.8). Catalysed by phosphomannomutase: SeD_A2422, cpsG (SeD_A2444).
3. D-Mannose 1-phosphate => GDP-mannose. GTP + D-Mannose 1-phosphate <=> Diphosphate + GDP-mannose (R00885, EC 2.7.7.13). Catalysed by mannose-1-phosphate guanylyltransferase: SeD_A2423, cpsB (SeD_A2445).

## Reaction sequence 9
1. alpha-D-Galactose => alpha-D-Galactose 1-phosphate. ATP + alpha-D-Galactose <=> ADP + alpha-D-Galactose 1-phosphate (R01092, EC 2.7.1.6). Catalysed by galactokinase: galK (SeD_A0869).
2. alpha-D-Galactose 1-phosphate => UDP-alpha-D-galactose. UDP-glucose + alpha-D-Galactose 1-phosphate <=> D-Glucose 1-phosphate + UDP-alpha-D-galactose (R00955, EC 2.7.7.12). Catalysed by UDPglucose--hexose-1-phosphate uridylyltransferase: galT (SeD_A0870).

## Reaction sequence 10
1. GDP-mannose => GDP-4-dehydro-6-deoxy-D-mannose. GDP-mannose <=> GDP-4-dehydro-6-deoxy-D-mannose + H2O (R00888, EC 4.2.1.47). Catalysed by GDPmannose 4,6-dehydratase: gmd (SeD_A2449).
2. GDP-4-dehydro-6-deoxy-D-mannose => GDP-L-fucose. GDP-L-fucose + NADP+ <=> GDP-4-dehydro-6-deoxy-D-mannose + NADPH + H+ (R05692, EC 1.1.1.271). Catalysed by GDP-L-fucose synthase: fcl (SeD_A2448).

## Reaction sequence 11
1. UDP-N-acetyl-alpha-D-glucosamine <=> UDP-N-acetyl-D-mannosamine (R00420, EC 5.1.3.14). Catalysed by UDP-N-acetylglucosamine 2-epimerase (non-hydrolysing): SeD_A4308.
2. UDP-N-acetyl-D-mannosamine => UDP-N-acetyl-D-mannosaminouronate. UDP-N-acetyl-D-mannosamine + 2 NAD+ + H2O <=> UDP-N-acetyl-D-mannosaminouronate + 2 NADH + 2 H+ (R03317, EC 1.1.1.336). Catalysed by UDP-N-acetyl-D-mannosaminuronic acid dehydrogenase: SeD_A4309.

## Reaction sequence 12
1. D-Glucose 1-phosphate => CDP-glucose. CTP + D-Glucose 1-phosphate <=> Diphosphate + CDP-glucose (R00956, EC 2.7.7.33). Catalysed by glucose-1-phosphate cytidylyltransferase: rfbF (SeD_A2432).
2. CDP-glucose => CDP-4-dehydro-6-deoxy-D-glucose. CDP-glucose <=> CDP-4-dehydro-6-deoxy-D-glucose + H2O (R02426, EC 4.2.1.45). Catalysed by CDP-glucose 4,6-dehydratase: rfbG (SeD_A2431).
3. CDP-4-dehydro-6-deoxy-D-glucose => CDP-4-dehydro-3,6-dideoxy-D-glucose. CDP-4-dehydro-3,6-dideoxy-D-glucose + NAD+ + H2O <=> CDP-4-dehydro-6-deoxy-D-glucose + NADH + H+ (R03391, EC 1.17.1.1). Catalysed by CDP-4-dehydro-6-deoxyglucose reductase, E1: SeD_A2430. Alternatively: CDP-4-dehydro-3,6-dideoxy-D-glucose + NADP+ + H2O <=> CDP-4-dehydro-6-deoxy-D-glucose + NADPH + H+ (R03392, EC 1.17.1.1). Catalysed by CDP-4-dehydro-6-deoxyglucose reductase, E1: SeD_A2430.
4. CDP-4-dehydro-3,6-dideoxy-D-glucose => CDP-3,6-dideoxy-D-glucose. CDP-3,6-dideoxy-D-glucose + NADP+ <=> CDP-4-dehydro-3,6-dideoxy-D-glucose + NADPH + H+ (R04265, EC 1.1.1.342). Catalysed by CDP-paratose synthetase: SeD_A2429.
5. CDP-3,6-dideoxy-D-glucose <=> CDP-3,6-dideoxy-D-mannose (R04266, EC 5.1.3.10). Catalysed by CDP-paratose 2-epimerase: SeD_A2428.

## Reaction sequence 13 (genes listed for only part of it)
1. Sedoheptulose 7-phosphate <=> D-glycero-alpha-D-manno-Heptose 7-phosphate (R09769, EC 5.3.1.28). Catalysed by D-sedoheptulose 7-phosphate isomerase: gmhA.
2. D-glycero-alpha-D-manno-Heptose 7-phosphate => D-glycero-alpha-D-manno-Heptose 1,7-bisphosphate. Reaction R09770. No gene is listed for this step.
3. D-glycero-alpha-D-manno-Heptose 1,7-bisphosphate => D-glycero-alpha-D-manno-Heptose 1-phosphate. D-glycero-alpha-D-manno-Heptose 1,7-bisphosphate + H2O <=> D-glycero-alpha-D-manno-Heptose 1-phosphate + Orthophosphate (R09771, EC 3.1.3.83). Catalysed by D-glycero-D-manno-heptose 1,7-bisphosphate phosphatase: SeD_A0270.
4. D-glycero-alpha-D-manno-Heptose 1-phosphate => GDP-D-glycero-alpha-D-manno-heptose. Reaction R09772. No gene is listed for this step.

## Further reactions
1,6-Anhydro-N-acetyl-beta-muramate => N-Acetylmuramic acid 6-phosphate. ATP + 1,6-Anhydro-N-acetyl-beta-muramate + H2O <=> ADP + N-Acetylmuramic acid 6-phosphate (R12755, EC 2.7.1.170). Catalysed by anhydro-N-acetylmuramic acid kinase: anmK (SeD_A1897).
UDP-glucose <=> UDP-alpha-D-galactose (R00291, EC 5.1.3.2). Catalysed by UDP-glucose 4-epimerase: galE (SeD_A0871).
D-Glucose 1-phosphate => ADP-glucose. ATP + D-Glucose 1-phosphate <=> Diphosphate + ADP-glucose (R00948, EC 2.7.7.27). Catalysed by glucose-1-phosphate adenylyltransferase: glgC (SeD_A3906).
alpha-D-Glucose 6-phosphate <=> D-Fructose 6-phosphate (R13199, EC 5.3.1.9). Catalysed by glucose-6-phosphate isomerase: pgi (SeD_A4615).
D-Fructose => D-Fructose 6-phosphate. ATP + D-Fructose <=> ADP + D-Fructose 6-phosphate (R00760, EC 2.7.1.4). Catalysed by fructokinase: SeD_A0431.

This pathway is Biosynthesis of nucleotide sugars - Salmonella enterica subsp. enterica serovar Dublin.
KEGG pathway sed01250
Class: Pathway map

## Modules complete in this genome
CMP-KDO biosynthesis, ribulose-5P => CMP-KDO (M00063)
ADP-LDmanHep biosynthesis, sedoheptulose-7P => ADP-LDmanHep (M00064)
UDP-Glc biosynthesis, Glc => UDP-Glc (M00549)
Und-P-alpha-L-Ara4N biosynthesis, UDP-Glc => UDP-L-Ara4FN => Und-P-alpha-L-Ara4N (M00761)
UDP-Gal biosynthesis, Gal => UDP-Gal (M00554)
dTDP-L-Rha biosynthesis, Glc-1P => dTDP-L-Rha (M00793)
UDP-GlcNAc biosynthesis, prokaryotes, Fru-6P => UDP-GlcNAc (M00909)
UDP-MurNAc biosynthesis, Fru-6P => UDP-MurNAc (M00995)
GDP-L-Fuc biosynthesis, GDP-Man => GDP-L-Fuc (M01016)
UDP-ManNAcA biosynthesis, UDP-GlcNAc => UDP-ManNAcA (M01014)
dTDP-D-Fuc4NAc biosynthesis, Glc-1P => dTDP-D-Fuc4NAc (M01025)
GDP-Man biosynthesis, Fru-6P => GDP-Man (M01000)
